AGORA2 Bacillus cereus VD021: Glycine, serine, alanine, and threonine metabolism
Organism: Bacillus cereus VD021
25 reactions and 38 genes.

1. aspartate kinase, irreversible
   L-aspartate + ATP => 4-Phospho-L-aspartate + ADP  (cytosol)
   Genes: 1053224.3.5530.peg or 1053224.3.726.peg

2. aspartate-semialdehyde dehydrogenase, EC 1.2.1.11
   L-Aspartate 4-semialdehyde + NADP+ + phosphate <=> 4-Phospho-L-aspartate + H+ + NADPH  (cytosol)
   Genes: 1053224.3.3230_2.peg or 1053224.3.725_2.peg

3. choline dehydrogenase, EC 1.1.1.-, 1.1.1.1
   Choline + NAD+ => betaine aldehyde + H+ + NADH  (cytosol)
   Genes: IIC_RS15350 or WP_016101759.1 or WP_016101887.1 or WP_012260483.1 or IIC_RS00475 or IIC_RS17365 or WP_002141613.1

4. betaine-aldehyde dehydrogenase, EC 1.2.1.8
   betaine aldehyde + H2O + NAD+ => glycine betaine + 2 H+ + NADH  (cytosol)
   Genes: IIC_RS10785

5. betaine-aldehyde dehydrogenase, EC 1.2.1.8
   betaine aldehyde + H2O + NADP+ => glycine betaine + 2 H+ + NADPH  (cytosol)
   Genes: IIC_RS10785

6. L-Serine hydro-lyase (adding homocysteine)
   Hydrogen sulfide + L-serine => L-cysteine + H2O  (cytosol)
   Genes: IIC_RS00465

7. pro-D[c]:oxygen oxidoreductase (deaminating), EC 1.4.3.3
   O2 + D-proline => 1-pyrroline-2-carboxylate + Hydrogen peroxide + H+  (cytosol)
   Genes: IIC_RS07830

8. glycine hydroxymethyltransferase
   L-serine + 5,6,7,8-Tetrahydrofolate => Glycine + H2O + 5,10-Methylenetetrahydrofolate  (cytosol)
   Genes: 1053224.3.4037.peg

9. glycine-cleavage complex, EC 1.4.4.2
   Glycine + H+ + Lipoylprotein => S-Aminomethyldihydrolipoylprotein + CO2  (cytosol)
   Genes: IIC_RS01155 or IIC_RS01150

10. glycine cleavage complex, EC 2.1.2.10
   S-Aminomethyldihydrolipoylprotein + 5,6,7,8-Tetrahydrofolate => Dihydrolipolprotein + 5,10-Methylenetetrahydrofolate + Ammonium  (cytosol)
   Genes: (IIC_RS01145 and IIC_RS19085) or (IIC_RS28795 or WP_012260224.1)

11. glycine-cleavage complex, EC 1.8.1.4
   Dihydrolipolprotein + NAD+ => H+ + Lipoylprotein + NADH  (cytosol)
   Genes: (unknown gene and IIC_RS19085) or (IIC_RS01155 and IIC_RS19085 and IIC_RS01150)

12. glycine C-acetyltransferase irreversible
   Acetyl-CoA + Glycine => L-2-amino-3-oxobutanoic acid + CoA  (cytosol)
   Genes: 1053224.3.2863_4.peg

13. homoserine dehydrogenase (NADH), EC 1.1.1.3
   L-homoserine + NAD+ <=> L-Aspartate 4-semialdehyde + H+ + NADH  (cytosol)
   Genes: 1053224.3.1731.peg or 1053224.3.3638.peg or 1053224.3.4121.peg

14. homoserine dehydrogenase (NADPH), EC 1.1.1.3
   L-homoserine + NADP+ <=> L-Aspartate 4-semialdehyde + H+ + NADPH  (cytosol)
   Genes: 1053224.3.1731.peg or 1053224.3.3638.peg or 1053224.3.4121.peg

15. homoserine kinase, EC 2.7.1.39
   ATP + L-homoserine => ADP + H+ + O-phosphonato-L-homoserine(2-)  (cytosol)
   Genes: 1053224.3.3636_6.peg

16. Threonine Synthase, EC 4.2.3.1
   H2O + O-phosphonato-L-homoserine(2-) => phosphate + L-threonine  (cytosol)
   Genes: 1053224.3.3637.peg

17. L-threonine dehydrogenase, EC 1.1.1.103
   NAD+ + L-threonine => L-2-amino-3-oxobutanoic acid + H+ + NADH  (cytosol)
   Genes: 1053224.3.2862.peg

18. L-Threonine Deaminase, EC 4.3.1.19
   L-threonine => 2-Oxobutanoate + Ammonium  (cytosol)
   Genes: 1053224.3.5569_3.peg

19. 3-Phospho-D-glycerateNAD+ 2-oxidoreductase, EC 1.1.1.95
   3-Phospho-D-glycerate + NAD+ <=> 3-phosphonatooxypyruvate(3-) + H+ + NADH  (cytosol)
   Genes: 1053224.3.1270.peg

20. Phosphoserine Transaminase, EC 2.6.1.52
   3-phosphonatooxypyruvate(3-) + L-glutamate => 2-Oxoglutarate + O-Phospho-L-serine  (cytosol)
   Genes: 1053224.3.1269_2.peg

21. sarcosine oxidase, EC 1.5.3.1
   H2O + O2 + Sarcosine => formaldehyde + Glycine + Hydrogen peroxide  (cytosol)
   Genes: (IIC_RS07815 or IIC_RS07810) and unknown gene

22. d_Serine deaminase, EC 4.3.1.18
   D-serine => Ammonium + Pyruvate  (cytosol)
   Genes: WP_016103104.1 or IIC_RS27725

23. serine-pyruvate aminotransferase, EC 2.6.1.51
   Pyruvate + L-serine <=> L-alanine + 3-hydroxypyruvate  (cytosol)
   Genes: WP_016102015.1 and unknown gene

24. glycerate dehydrogenase, EC 1.1.1.29
   H+ + 3-hydroxypyruvate + NADH <=> D-glycerate + NAD+  (cytosol)
   Genes: (IIC_RS10485 or IIC_RS18685) or (IIC_RS18685 or IIC_RS10485) or (IIC_RS18685 or IIC_RS10485)

25. Glycerate dehydrogenase (NADP), EC 1.1.1.79, 1.1.1.81
   H+ + 3-hydroxypyruvate + NADPH <=> D-glycerate + NADP+  (cytosol)
   Genes: (IIC_RS10485 or IIC_RS18685) or (IIC_RS10485 or IIC_RS18685)